Organism: Mus musculus
Category: Metabolic

## Summary
A triglyceride (TG, triacylglycerol, TAG, or triacylglyceride) is an ester derived from glycerol and three fatty acids. Triglycerides are the main constituents of body fat in humans and other animals, as well as vegetable fat. They are also present in the blood to enable the bidirectional transference of adipose fat and blood glucose from the liver, and are a major component of human skin oils (Wikipedia). De novo biosynthesis of triglycerides is also known as the phosphatidic acid pathway, and it is mainly associated with the liver and adipose tissue. All membrane-localized enzymes are coloured dark green in the image. First, dihydroxyacetone phosphate (or glycerone phosphate) from glycolysis is used by the cytosolic enzyme glycerol-3-phosphate dehydrogenase [NAD(+)] to synthesize sn-glycerol 3-phosphate. Second, the mitochondrial outer membrane enzyme glycerol-3-phosphate acyltransferase esterifies an acyl-group to the sn-1 position of sn-glycerol 3-phosphate to form 1-acyl-sn-glycerol 3-phosphate (lysophosphatidic acid or LPA). The next three steps are localized to the endoplasmic reticulum membrane. The enzyme 1-acyl-sn-glycerol-3-phosphate acyltransferase converts LPA into phosphatidic acid (1,2-diacyl-sn-glycerol 3-phosphate) by esterifying an acyl-group to the sn-2 position of the glycerol backbone. Next, magnesium-dependent phosphatidate phosphatase catalyzes the conversion of phosphatidic acid into diacylglycerol. Last, the enzyme diacylglycerol O-acyltransferase synthesizes triacylglycerol from diacylglycerol and a fatty acyl-CoA.

## Reactions
1. NADH + Dihydroxyacetone phosphate + Hydrogen Ion => NAD + Glycerol 3-phosphate; enzyme: Glycerol-3-phosphate dehydrogenase [NAD(+)], cytoplasmic (Gpd1)
2. Tetradecanoyl-CoA + Glycerol 3-phosphate => Coenzyme A + LPA(14:0/0:0); enzyme: Glycerol-3-phosphate acyltransferase 1, mitochondrial (Gpam)
3. Transport: LPA(14:0/0:0) [Mitochondrial Outer Membrane] => LPA(14:0/0:0) [Endoplasmic Reticulum Membrane]
4. Dihomo-gamma-Linolenoyl-CoA + LPA(14:0/0:0) => Coenzyme A + PA(14:0/20:3(8Z,11Z,14Z)); enzyme: 1-acyl-sn-glycerol-3-phosphate acyltransferase beta (Agpat2)
5. Water + PA(14:0/20:3(8Z,11Z,14Z)) => DG(14:0/20:3(8Z,11Z,14Z)/0:0) + Phosphate; enzyme: Phosphatidate phosphatase LPIN1 (Lpin1)
6. Nervonoyl-CoA + DG(14:0/20:3(8Z,11Z,14Z)/0:0) => Coenzyme A + TG(14:0/20:3(8Z,11Z,14Z)/24:1(15Z)); enzyme: Diacylglycerol O-acyltransferase 1 (Dgat1)

## Linked pathways
Glycolysis via Dihydroxyacetone phosphate

## Proteins
Diacylglycerol O-acyltransferase 1 (Dgat1, Q9Z2A7); Glycerol-3-phosphate acyltransferase 1, mitochondrial (Gpam, Q61586); Phosphatidate phosphatase LPIN1 (Lpin1, Q91ZP3); 1-acyl-sn-glycerol-3-phosphate acyltransferase beta (Agpat2, Q8K3K7); Glycerol-3-phosphate dehydrogenase [NAD(+)], cytoplasmic (Gpd1, P13707)

## Metabolites
Coenzyme A; DG(14:0/20:3(8Z,11Z,14Z)/0:0); Dihomo-gamma-Linolenoyl-CoA; Dihydroxyacetone phosphate; Glycerol 3-phosphate; Hydrogen Ion; LPA(14:0/0:0); NAD; NADH; Nervonoyl-CoA; PA(14:0/20:3(8Z,11Z,14Z)); Phosphate; TG(14:0/20:3(8Z,11Z,14Z)/24:1(15Z)); Tetradecanoyl-CoA; Water

Pathway: De Novo Triacylglycerol Biosynthesis TG(14:0/20:3(8Z,11Z,14Z)/24:1(15Z)) (SMP0064258, PW065268)